D-Glutamine and D-glutamate metabolism in Limosilactobacillus reuteri
Subsystem of Lactobacillus reuteri strain JCM 1081 (Tjmoutinho/Lactobacillus), a genome-scale metabolic model of Limosilactobacillus reuteri. It holds 3 reactions and 3 genes.
The model file names no subsystems; reactions are grouped by the subsystem or pathway that their identifiers have in BiGG, VMH, KEGG or MetaCyc, so a group may be only a fragment of its pathway.

reaction | equation | compartment | EC | gene rule | PMID
glutamate racemase | L-Glutamate ⇌ D-Glutamate | cytosol | 5.1.1.3 | 1598_._309_._peg_._1231 or 1598_._309_._peg_._39 | -
UDP-N-acetylmuramoyl-L-alanine:D-glutamate ligase(ADP-forming) | ATP + D-Glutamate + UDP-N-acetylmuramoyl-L-alanine → ADP + Phosphate + H+ + UDP-N-acetylmuramoyl-L-alanyl-D-glutamate | cytosol | 6.3.2.9 | 1598_._309_._peg_._18 | -
UDP-N-acetylmuramate:L-alanine ligase (ADP-forming) | ATP + L-Alanine + UDP-MurNAc → ADP + Phosphate + H+ + UDP-N-acetylmuramoyl-L-alanine | cytosol | 6.3.2.8 | - | -